# Biosynthesis of nucleotide sugars - Streptococcus pneumoniae SPN034156 (serotype 3)
KEGG pathway spne01250
Organism: Streptococcus pneumoniae SPN034156 (serotype 3) (Prokaryotes > Bacteria > Bacilli > Streptococcus)
Genes are placed on KEGG's reference pathway by orthology. The organism may not use every step.
Class: Pathway map

UDP-MurNAc biosynthesis, Fru-6P => UDP-MurNAc (module M00995, complete in this genome)
1. D-Fructose 6-phosphate => D-Glucosamine 6-phosphate. L-Glutamine + D-Fructose 6-phosphate <=> L-Glutamate + D-Glucosamine 6-phosphate (R00768, EC 2.6.1.16). Catalysed by glutamine---fructose-6-phosphate transaminase (isomerizing): glmS (SPN034156_13420).
2. D-Glucosamine 6-phosphate => alpha-D-Glucosamine 1-phosphate. alpha-D-Glucosamine 1-phosphate <=> D-Glucosamine 6-phosphate (R02060, EC 5.4.2.10). Catalysed by phosphoglucosamine mutase: SPN034156_04570.
3. alpha-D-Glucosamine 1-phosphate => N-Acetyl-alpha-D-glucosamine 1-phosphate. Acetyl-CoA + alpha-D-Glucosamine 1-phosphate <=> CoA + N-Acetyl-alpha-D-glucosamine 1-phosphate (R05332, EC 2.3.1.157). Catalysed by bifunctional UDP-N-acetylglucosamine pyrophosphorylase / glucosamine-1-phosphate N-acetyltransferase: gcaD (SPN034156_19330).
4. N-Acetyl-alpha-D-glucosamine 1-phosphate => UDP-N-acetyl-alpha-D-glucosamine. UTP + N-Acetyl-alpha-D-glucosamine 1-phosphate <=> Diphosphate + UDP-N-acetyl-alpha-D-glucosamine (R00416, EC 2.7.7.23). Catalysed by bifunctional UDP-N-acetylglucosamine pyrophosphorylase / glucosamine-1-phosphate N-acetyltransferase: gcaD.
5. UDP-N-acetyl-alpha-D-glucosamine => UDP-N-acetyl-3-(1-carboxyvinyl)-D-glucosamine. Phosphoenolpyruvate + UDP-N-acetyl-alpha-D-glucosamine <=> UDP-N-acetyl-3-(1-carboxyvinyl)-D-glucosamine + Orthophosphate (R00660, EC 2.5.1.7). Catalysed by UDP-N-acetylglucosamine 1-carboxyvinyltransferase: murZ (SPN034156_00800), murA1 (SPN034156_08060).
6. UDP-N-acetyl-3-(1-carboxyvinyl)-D-glucosamine => UDP-N-acetylmuramate. UDP-N-acetylmuramate + NAD+ <=> UDP-N-acetyl-3-(1-carboxyvinyl)-D-glucosamine + NADH + H+ (R03191, EC 1.3.1.98). Catalysed by UDP-N-acetylmuramate dehydrogenase: murB (SPN034156_03090). Alternatively: UDP-N-acetylmuramate + NADP+ <=> UDP-N-acetyl-3-(1-carboxyvinyl)-D-glucosamine + NADPH + H+ (R03192, EC 1.3.1.98). Catalysed by UDP-N-acetylmuramate dehydrogenase: murB.

UDP-Glc biosynthesis, Glc => UDP-Glc (module M00549, complete in this genome)
1. alpha-D-Glucose => alpha-D-Glucose 6-phosphate. ATP + alpha-D-Glucose <=> ADP + alpha-D-Glucose 6-phosphate (R01786, EC 2.7.1.2). Catalysed by glucokinase: glkA (SPN034156_16620).
2. alpha-D-Glucose 6-phosphate => D-Glucose 1-phosphate. D-Glucose 1-phosphate <=> alpha-D-Glucose 6-phosphate (R00959, EC 5.4.2.2). Catalysed by phosphoglucomutase: pgmA (SPN034156_03990), pgm (SPN034156_14180).
3. D-Glucose 1-phosphate => UDP-glucose. UTP + D-Glucose 1-phosphate <=> Diphosphate + UDP-glucose (R00289, EC 2.7.7.9). Catalysed by UTP--glucose-1-phosphate uridylyltransferase: hasC (SPN034156_09270), cap3C (SPN034156_14170).

UDP-Gal biosynthesis, Gal => UDP-Gal (module M00554, complete in this genome)
1. alpha-D-Galactose => alpha-D-Galactose 1-phosphate. ATP + alpha-D-Galactose <=> ADP + alpha-D-Galactose 1-phosphate (R01092, EC 2.7.1.6). Catalysed by galactokinase: galK (SPN034156_06990).
2. alpha-D-Galactose 1-phosphate => UDP-alpha-D-galactose. UDP-glucose + alpha-D-Galactose 1-phosphate <=> D-Glucose 1-phosphate + UDP-alpha-D-galactose (R00955, EC 2.7.7.12). Catalysed by UDPglucose--hexose-1-phosphate uridylyltransferase: galT (SPN034156_06980).

UDP-D-FucNAc4N biosynthesis, UDP-GlcNAc => UDP-D-FucNAc4N (module M01037, complete in this genome)
1. UDP-N-acetyl-alpha-D-glucosamine => UDP-2-acetamido-4-dehydro-2,6-dideoxyglucose. UDP-N-acetyl-alpha-D-glucosamine <=> UDP-2-acetamido-4-dehydro-2,6-dideoxyglucose + H2O (R10266, EC 4.2.1.135). Catalysed by UDP-N-acetylglucosamine 4,6-dehydratase: SPN034156_11970.
2. UDP-2-acetamido-4-dehydro-2,6-dideoxyglucose => UDP-2-acetamido-4-amino-2,4,6-trideoxy-D-galactose. UDP-2-acetamido-4-dehydro-2,6-dideoxyglucose + L-Glutamate <=> UDP-2-acetamido-4-amino-2,4,6-trideoxy-D-galactose + 2-Oxoglutarate (R13442, EC 2.6.1.-). Catalysed by UDP-4-amino-4,6-dideoxy-N-acetyl-beta-L-altrosamine / UDP-2-acetamido-4-dehydro-2,6-dideoxyglucose transaminase: SPN034156_06830.

Further reactions
* D-Fructose 6-phosphate <=> D-Mannose 6-phosphate. D-Mannose 6-phosphate <=> D-Fructose 6-phosphate (R00772, EC 5.3.1.8). Catalysed by mannose-6-phosphate isomerase: pmi (SPN034156_17160).
* UDP-glucose => UDP-glucuronate. UDP-glucose + H2O + 2 NAD+ <=> UDP-glucuronate + 2 NADH + 2 H+ (R00286, EC 1.1.1.22). Catalysed by UDPglucose 6-dehydrogenase: ugd (SPN034156_12380), ugd (SPN034156_14150).
* UDP-glucose <=> UDP-alpha-D-galactose (R00291, EC 5.1.3.2). Catalysed by UDP-glucose 4-epimerase: galE (SPN034156_04980), SPN034156_07120.
* D-Glucose 1-phosphate => ADP-glucose. ATP + D-Glucose 1-phosphate <=> Diphosphate + ADP-glucose (R00948, EC 2.7.7.27). Catalysed by glucose-1-phosphate adenylyltransferase: glgC (SPN034156_01150), SPN034156_01160.
* alpha-D-Glucose 6-phosphate <=> D-Fructose 6-phosphate (R13199, EC 5.3.1.9). Catalysed by glucose-6-phosphate isomerase: pgi (SPN034156_09070).
* D-Fructose => D-Fructose 6-phosphate. ATP + D-Fructose <=> ADP + D-Fructose 6-phosphate (R00760, EC 2.7.1.4). Catalysed by fructokinase: scrK (SPN034156_06010).

Modules complete in this genome
* UDP-Glc biosynthesis, Glc => UDP-Glc (M00549)
* UDP-Gal biosynthesis, Gal => UDP-Gal (M00554)
* UDP-GlcNAc biosynthesis, prokaryotes, Fru-6P => UDP-GlcNAc (M00909)
* UDP-MurNAc biosynthesis, Fru-6P => UDP-MurNAc (M00995)
* UDP-D-FucNAc4N biosynthesis, UDP-GlcNAc => UDP-D-FucNAc4N (M01037)
